# Nicotinate and nicotinamide metabolism - Thermotoga maritima Tma200
KEGG pathway tmx00760
Organism: Thermotoga maritima Tma200 (Prokaryotes > Bacteria > Thermotogota > Thermotoga)
Derived from the reference map by orthology, which does not show that the pathway is active here.
Class: Metabolism > Metabolism of cofactors and vitamins

[NAD biosynthesis, aspartate => quinolinate => NAD (module M00115, complete in this genome)]
1. L-Aspartate => Iminoaspartate. L-Aspartate + NAD+ <=> Iminoaspartate + NADH + H+ (R07410, EC 1.4.1.21). Catalysed by aspartate dehydrogenase: THMC_1684. Alternatively: L-Aspartate + NADP+ <=> Iminoaspartate + NADPH + H+ (R07407, EC 1.4.1.21). Catalysed by aspartate dehydrogenase: THMC_1684.
2. Iminoaspartate => Quinolinate. Quinolinate + 2 H2O + Orthophosphate <=> Iminoaspartate + Glycerone phosphate (R04292, EC 2.5.1.72). Catalysed by quinolinate synthase: THMC_1685.
3. Quinolinate => Nicotinate D-ribonucleotide. Nicotinate D-ribonucleotide + Diphosphate + CO2 <=> Quinolinate + 5-Phospho-alpha-D-ribose 1-diphosphate (R03348, EC 2.4.2.19). Catalysed by nicotinate-nucleotide pyrophosphorylase (carboxylating): THMC_1686.
4. Nicotinate D-ribonucleotide <=> Deamino-NAD+. ATP + Nicotinate D-ribonucleotide <=> Diphosphate + Deamino-NAD+ (R03005, EC 2.7.7.18). Catalysed by nicotinate-nucleotide adenylyltransferase: nadD (THMC_0093).
5. Deamino-NAD+ => NAD+. ATP + Deamino-NAD+ + Ammonia <=> AMP + Diphosphate + NAD+ (R00189, EC 6.3.1.5). Catalysed by NAD+ synthase: THMC_0660. Alternatively: ATP + Deamino-NAD+ + L-Glutamine + H2O <=> AMP + Diphosphate + NAD+ + L-Glutamate (R00257, EC 6.3.5.1). Catalysed by NAD+ synthase (glutamine-hydrolysing): THMC_1278.

[Further reactions]
Nicotinate D-ribonucleotide <=> Nicotinate. Nicotinate D-ribonucleotide + Diphosphate + ADP + Orthophosphate <=> Nicotinate + 5-Phospho-alpha-D-ribose 1-diphosphate + ATP + H2O + H+ (R01724, EC 6.3.4.21). Catalysed by nicotinate phosphoribosyltransferase: THMC_0483.
Nicotinate D-ribonucleotide => Nicotinate D-ribonucleoside. Nicotinate D-ribonucleotide + H2O <=> Nicotinate D-ribonucleoside + Orthophosphate (R03346, EC 3.1.3.5). Catalysed by 5'/3'-nucleotidase: THMC_1703; 5'-nucleotidase / UDP-sugar diphosphatase: THMC_1928.
Nicotinate D-ribonucleoside <=> Nicotinate. Nicotinate D-ribonucleoside + Orthophosphate <=> Nicotinate + alpha-D-Ribose 1-phosphate + H+ (R02295, EC 2.4.2.1). Catalysed by purine-nucleoside phosphorylase: THMC_1636, THMC_1779.
Deamino-NAD+ => Nicotinate D-ribonucleotide. Deamino-NAD+ + H2O <=> AMP + Nicotinate D-ribonucleotide (R03004, EC 3.6.1.9). Catalysed by nucleoside triphosphate diphosphatase: THMC_0935.
Nicotinamide => Nicotinate. Nicotinamide + H2O <=> Nicotinate + Ammonia (R01268, EC 3.5.1.19). Catalysed by nicotinamidase/pyrazinamidase: THMC_0484.
NAD+ => Nicotinamide D-ribonucleotide. NAD+ + H2O <=> AMP + Nicotinamide D-ribonucleotide (R00103, EC 3.6.1.9). Catalysed by nucleoside triphosphate diphosphatase: THMC_0935.
Nicotinamide D-ribonucleotide <=> NAD+. ATP + Nicotinamide D-ribonucleotide <=> Diphosphate + NAD+ (R00137, EC 2.7.7.18). Catalysed by nicotinate-nucleotide adenylyltransferase: nadD.
NAD+ => NADP+. ATP + NAD+ <=> ADP + NADP+ (R00104, EC 2.7.1.23). Catalysed by NAD+ kinase: pnk (THMC_1775).
NAD+ => Nicotinamide. NAD+ + Histone N6-acetyl-L-lysine + H2O <=> Nicotinamide + Histone-L-lysine + O-Acetyl-ADP-ribose + H+ (R10633, EC 2.3.1.286). Catalysed by NAD-dependent protein deacetylase/lipoamidase: THMC_0503.
NAD+ => Nicotinamide. NAD+ + Protein N6-acetyl-L-lysine + H2O <=> Nicotinamide + Protein lysine + O-Acetyl-ADP-ribose + H+ (R10634, EC 2.3.1.286). Catalysed by NAD-dependent protein deacetylase/lipoamidase: THMC_0503.
Nicotinamide D-ribonucleotide => Nicotinamide-beta-riboside. Nicotinamide D-ribonucleotide + H2O <=> Nicotinamide-beta-riboside + Orthophosphate (R02323, EC 3.1.3.5). Catalysed by 5'/3'-nucleotidase: THMC_1703; 5'-nucleotidase / UDP-sugar diphosphatase: THMC_1928.
Nicotinamide-beta-riboside <=> Nicotinamide. Nicotinamide-beta-riboside + Orthophosphate <=> Nicotinamide + alpha-D-Ribose 1-phosphate (R02294, EC 2.4.2.1). Catalysed by purine-nucleoside phosphorylase: THMC_1636, THMC_1779.

[Modules complete in this genome]
NAD biosynthesis, aspartate => quinolinate => NAD (M00115)
